AGORA2 Escherichia coli KTE54: Glycolysis/gluconeogenesis
Organism: Escherichia coli KTE54
36 reactions and 66 genes.

reaction | equation | compartment | EC | gene rule | PMID
6PHBG: 6-phospho-beta-glucosidase | H2O + Salicin 6-phosphate → 2-(Hydroxymethyl)phenol + D-Glucose 6-phosphate | cytosol | 3.2.1.86 | WP_001513393.1 or WP_000110331.1 or A1SG_RS01930 or WP_000078760.1 | -
G6PI: alpha-D-Glucose 6-phosphate ketol-isomerase | D-Glucose 6-phosphate ⇌ beta-D-glucose 6-phosphate | cytosol | 5.3.1.9 | A1SG_RS17400 or WP_000789993.1 | -
G6PI3: beta-D-Glucose 6-phosphate ketol-isomerase | beta-D-glucose 6-phosphate ⇌ D-Fructose 6-phosphate | cytosol | 5.3.1.9 | A1SG_RS17400 or WP_000789993.1 | -
PFK: Phosphofructokinase | ATP + D-Fructose 6-phosphate → ADP + D-Fructose 1,6-bisphosphate + H+ | cytosol | 2.7.1.11 | 1182661.3.2960_23.peg or 1182661.3.764_22.peg | -
FBA: Fructose-Bisphosphate Aldolase | D-Fructose 1,6-bisphosphate ⇌ Dihydroxyacetone phosphate + Glyceraldehyde 3-phosphate | cytosol | 4.1.2.13 | 1182661.3.305_5.peg or 1182661.3.3344_4.peg or 1182661.3.4163_5.peg | -
TPI: Triose-Phosphate Isomerase | Dihydroxyacetone phosphate ⇌ Glyceraldehyde 3-phosphate | cytosol | 5.3.1.1 | 1182661.3.767_45.peg | -
GAPD: Glyceraldehyde-3-Phosphate Dehydrogenase | Glyceraldehyde 3-phosphate + NAD+ + phosphate ⇌ 3-Phospho-D-glyceroyl phosphate + H+ + NADH | cytosol | 1.2.1.12, 1.2.1.59 | 1182661.3.2674_11.peg | -
ACYP: Acylphosphatase | 3-Phospho-D-glyceroyl phosphate + H2O → 3-Phospho-D-glycerate + H+ + phosphate | cytosol | 3.6.1.7 | A1SG_RS10760 | -
PGK: Phosphoglycerate Kinase | 3-Phospho-D-glycerate + ATP ⇌ 3-Phospho-D-glyceroyl phosphate + ADP | cytosol | 2.7.2.3 | 1182661.3.4164_30.peg | -
DPGM: Diphosphoglyceromutase | 3-Phospho-D-glyceroyl phosphate ⇌ 2,3-bisphosphonato-D-glycerate(5-) + H+ | cytosol | 5.4.2.4 | WP_001027885.1 or A1SG_RS05970 or A1SG_RS06020 | -
PGM: Phosphoglycerate Mutase | D-Glycerate 2-phosphate ⇌ 3-Phospho-D-glycerate | cytosol | 5.4.2.1, 5.4.2.11, 5.4.2.12 | 1182661.3.1245_33.peg or 1182661.3.2053_33.peg | -
FBP: Fructose-Bisphosphatase | D-Fructose 1,6-bisphosphate + H2O → D-Fructose 6-phosphate + phosphate | cytosol | 3.1.3.11 | 1182661.3.1087_8.peg or 1182661.3.4173_10.peg or 1182661.3.773_10.peg | -
PGI: Glucose-6-Phosphate Isomerase | D-Glucose 6-phosphate ⇌ D-Fructose 6-phosphate | cytosol | 5.3.1.9 | 1182661.3.878_27.peg | -
PGMT: Phosphoglucomutase | D-Glucose 1-phosphate ⇌ D-Glucose 6-phosphate | cytosol | 5.4.2.2, 5.4.2.5, 5.4.2.8 | WP_001295675.1 or A1SG_RS12200 | -
6PHBG2: Salicin 6 phosphate glucohydrolase | H2O + Salicin 6-phosphate → 2-(Hydroxymethyl)phenol + beta-D-glucose 6-phosphate | cytosol | 3.2.1.86 | A1SG_RS02905 or (WP_000110331.1 or A1SG_RS01930 or WP_001513393.1 or WP_000078760.1) or (WP_000078760.1 or WP_001513393.1 or A1SG_RS01930 or WP_000110331.1) | -
AB6PGH: Arbutin 6-phosphate glucohydrolase | Arbutin 6-phosphate + H2O → D-Glucose 6-phosphate + Hydroquinone | cytosol | 3.2.1.86 | A1SG_RS01930 or WP_000110331.1 or WP_001513393.1 or WP_000078760.1 | -
AB6PGH2: Arbutin 6-phosphate glucohydrolase | Arbutin 6-phosphate + H2O → beta-D-glucose 6-phosphate + Hydroquinone | cytosol | 3.2.1.86 | A1SG_RS02905 or (WP_001513393.1 or A1SG_RS01930 or WP_000110331.1 or WP_000078760.1) or (WP_000110331.1 or A1SG_RS01930 or WP_001513393.1 or WP_000078760.1) | -
ALCD2x: alcohol dehydrogenase (ethanol) | Ethanol + NAD+ ⇌ Acetaldehyde + H+ + NADH | cytosol | 1.1.1.1, 1.1.1.71 | (A1SG_RS13940 or WP_001362455.1 or WP_000061765.1 or A1SG_RS19625 or A1SG_RS08685 or WP_001058802.1 or A1SG_RS09585 or WP_000645191.1 or A1SG_RS16240) or (WP_001362455.1 or A1SG_RS13940 or WP_000061765.1 or WP_001058802.1 or A1SG_RS19625 or A1SG_RS08685 or WP_000645191.1 or A1SG_RS09585 or A1SG_RS16240) | -
ALDD2x: Aldehyde Dehydrogenase (Acetaldehyde, NAD) | Acetaldehyde + H2O + NAD+ → Acetate + 2 H+ + NADH | cytosol | 1.2.1.3, 1.2.1.5 | WP_001309845.1 or WP_001075682.1 or WP_000153502.1 or WP_000115926.1 | -
ACS: Acetyl Coenzyme A Synthetase | Acetate + ATP + CoA → Acetyl-CoA + AMP + Diphosphate | cytosol | 6.2.1.1 | A1SG_RS17185 or WP_000078200.1 | -
PDHbr: pyruvate dehydrogenase (dihydrolipoamide) reversible | S-Acetyldihydrolipoamide + CoA ⇌ Acetyl-CoA + dihydrolipoamide | cytosol | 2.3.1.12 | A1SG_RS15110 | -
PDHc: pyruvate dehydrogenase (dihydrolipoamide dehydrogenase) | dihydrolipoamide + NAD+ → H+ + lipoamide + NADH | cytosol | 1.8.1.4 | A1SG_RS15105 or A1SG_RS15105 or A1SG_RS14060 | -
ALDD8x: aldehyde dehydrogenase D glyceraldehyde NAD | D-Glyceraldehyde + H2O + NAD+ → D-glycerate + 2 H+ + NADH | cytosol | - | WP_000115926.1 or WP_000153502.1 or WP_001075682.1 or WP_001309845.1 | -
BGLA1: 6-phospho-beta-glucosidase | 6-Phospho-beta-D-glucosyl-(1,4)-D-glucose + H2O → D-Glucose 6-phosphate + D-glucose | cytosol | 3.2.1.86 | (WP_000078760.1 or WP_001513393.1 or A1SG_RS01930 or WP_000110331.1) or (WP_000110331.1 or A1SG_RS01930 or WP_001513393.1 or WP_000078760.1) | -
GALM1r: aldose 1-epimerase (glucose), reversible | beta D-glucose ⇌ D-glucose | cytosol | 5.1.3.3 | (A1SG_RS11885 or WP_001167544.1) or A1SG_RS11870 | -
HEX1: Hexokinase (D-Glucose:ATP) | ATP + D-glucose → ADP + D-Glucose 6-phosphate + H+ | cytosol | 2.7.1.1, 2.7.1.2 | A1SG_RS04355 or WP_000170351.1 | -
ENO: Enolase | D-Glycerate 2-phosphate ⇌ H2O + Phosphoenolpyruvate | cytosol | 4.2.1.11 | 1182661.3.4003_3.peg | -
PYK: Pyruvate Kinase | ADP + H+ + Phosphoenolpyruvate → ATP + Pyruvate | cytosol | 2.7.1.40 | 1182661.3.2914_36.peg or 1182661.3.3098_36.peg | -
LDH_L: L-Lactate Dehydrogenase | L-lactate + NAD+ ⇌ H+ + NADH + Pyruvate | cytosol | 1.1.1.27 | A1SG_RS19545 or A1SG_RS19545 | -
PPS: phosphoenolpyruvate synthase | ATP + H2O + Pyruvate → AMP + 2 H+ + Phosphoenolpyruvate + phosphate | cytosol | 2.7.9.2 | WP_000069361.1 or A1SG_RS07670 | -
FRUK: fructose-1-phosphate kinase | ATP + D-Fructose 1-phosphate → ADP + D-Fructose 1,6-bisphosphate + H+ | cytosol | 2.7.1.56 | ((A1SG_RS05380 or WP_000091263.1) and unknown gene) or (WP_000053399.1 or A1SG_RS11880) | -
G1PPi: Glucose-1-phosphatase, irreversible | D-Glucose 1-phosphate + H2O → D-glucose + phosphate | cytosol | - | A1SG_RS10630 | -
GLGC: glucose-1-phosphate adenylyltransferase | ATP + D-Glucose 1-phosphate + H+ → ADP alpha-D-glucoside(2-) + Diphosphate | cytosol | 2.7.7.27 | (A1SG_RS20615 or WP_000253975.1) and unknown gene | -
HEXb: ATPD-glucose 6-phosphotransferase | ATP + beta D-glucose → ADP + beta-D-glucose 6-phosphate + H+ | cytosol | 2.7.1.1 | A1SG_RS04355 or WP_000170351.1 | -
PEHL: 3-Phospho-D-erythronate hydro-lyase | 3-Phospho-D-erythronate ⇌ H2O + Phosphoenol-4-deoxy-3-tetrulosonate | cytosol | - | WP_001255627.1 or A1SG_RS04905 | -
PFK_2: Phosphofructokinase | ATP + D-Tagatose 6-phosphate → ADP + H+ + D-Tagatose 1,6-biphosphate | cytosol | 2.7.1.11 | (unknown gene and (WP_000091263.1 or A1SG_RS05380)) or A1SG_RS17980 or (A1SG_RS11880 or WP_000053399.1) | -

Genes: WP_001513393.1, WP_000110331.1, A1SG_RS01930, WP_000078760.1, A1SG_RS02905, A1SG_RS17185, WP_000078200.1, A1SG_RS10760, A1SG_RS13940, WP_001362455.1, WP_000061765.1, A1SG_RS19625, A1SG_RS08685, WP_001058802.1, A1SG_RS09585, WP_000645191.1, A1SG_RS16240, WP_001309845.1, WP_001075682.1, WP_000153502.1, WP_000115926.1, WP_001027885.1, A1SG_RS05970, A1SG_RS06020, 1182661.3.4003_3.peg, 1182661.3.305_5.peg, 1182661.3.3344_4.peg, 1182661.3.4163_5.peg, 1182661.3.1087_8.peg, 1182661.3.4173_10.peg, 1182661.3.773_10.peg, A1SG_RS05380, WP_000091263.1, WP_000053399.1, A1SG_RS11880, A1SG_RS10630, A1SG_RS17400, WP_000789993.1, A1SG_RS11885, WP_001167544.1, A1SG_RS11870, 1182661.3.2674_11.peg, A1SG_RS20615, WP_000253975.1, A1SG_RS04355, WP_000170351.1, A1SG_RS19545, A1SG_RS15110, A1SG_RS15105, A1SG_RS14060, WP_001255627.1, A1SG_RS04905, 1182661.3.2960_23.peg, 1182661.3.764_22.peg, A1SG_RS17980, 1182661.3.878_27.peg, 1182661.3.4164_30.peg, 1182661.3.1245_33.peg, 1182661.3.2053_33.peg, WP_001295675.1, A1SG_RS12200, WP_000069361.1, A1SG_RS07670, 1182661.3.2914_36.peg, 1182661.3.3098_36.peg, 1182661.3.767_45.peg